Homologous recombination - Staphylococcus aureus subsp. aureus ECT-R 2 (MSSA)
KEGG pathway suc03440
Organism: Staphylococcus aureus subsp. aureus ECT-R 2 (MSSA) (Prokaryotes > Bacteria > Bacilli > Staphylococcus)
The steps and any description are KEGG's general ones. This genome's genes are matched to them by orthology.
Class: Genetic Information Processing > Replication and repair

Homologous recombination (HR) is essential for the accurate repair of DNA double-strand breaks (DSBs), potentially lethal lesions. HR takes place in the late S-G2 phase of the cell cycle and involves the generation of a single-stranded region of DNA, followed by strand invasion, formation of a Holliday junction, DNA synthesis using the intact strand as a template, branch migration and resolution. It is investigated that RecA/Rad51 family proteins play a central role. The breast cancer susceptibility protein Brca2 and the RecQ helicase BLM (Bloom syndrome mutated) are tumor suppressors that maintain genome integrity, at least in part, through HR.

[Genes]
- recJ (ECTR2_1484): single-stranded-DNA-specific exonuclease RecJ [K07462; EC 3.1.-.-]
- ssb (ECTR2_1856): single-stranded DNA-binding protein (SSB) (Helix-destabilizingprotein) [K03111]
- ssb (ECTR2_1953): single-strand binding family protein [K03111]
- ssb (ECTR2_327): single-stranded DNA-binding protein (SSB) (Helix-destabilizingprotein) [K03111]
- recF (ECTR2_4): DNA replication and repair protein recF [K03629]
- recO (ECTR2_1416): DNA repair protein RecO [K03584]
- recR (ECTR2_415): recombination protein RecR [K06187]
- recA (ECTR2_1141): protein RecA [K03553]
- polA (ECTR2_1530): DNA polymerase I (POL I) [K02335; EC 2.7.7.7]
- ruvA (ECTR2_1490): holliday junction DNA helicase RuvA [K03550]
- ruvB (ECTR2_1489): holliday junction DNA helicase RuvB [K03551; EC 5.6.2.4]
- recG (ECTR2_1083): ATP-dependent DNA helicase RecG [K03655; EC 5.6.2.4]
- ECTR2_1468: exodeoxyribonuclease V alpha chain [K03581; EC 3.1.11.5]
- dnaE (ECTR2_1543): DNA polymerase III subunit alpha [K02337; EC 2.7.7.7]
- polC (ECTR2_1120): DNA polymerase III, alpha subunit, Gram-positive type [K03763; EC 2.7.7.7]
- dnaN (ECTR2_2): DNA polymerase III, beta subunit [K02338; EC 2.7.7.7]
- dnaX (ECTR2_413): DNA polymerase III, subunits gamma and tau [K02343; EC 2.7.7.7]
- holA (ECTR2_1436): DNA polymerase III, delta subunit [K02340; EC 2.7.7.7]
- ECTR2_424: DNA polymerase III delta' subunit [K02341; EC 2.7.7.7]
- ECTR2_1765: exonuclease family protein [K02342; EC 2.7.7.7]
- priA (ECTR2_1068): primosomal protein N' [K04066; EC 5.6.2.4]
